682147.3 (emmamglass/bacterialvaginosis_interactions): Pyruvate metabolism
Organism: Gardnerella vaginalis AMD
4 reactions and 4 genes.
The model file names no subsystems; reactions are grouped by the subsystem or pathway that their identifiers have in BiGG, VMH, KEGG or MetaCyc, so a group may be only a fragment of its pathway.
Identifiers like gva:HMPREF0424_0886 are KEGG genes, often of other species, which seem to stand in for this genome's matching genes.

1. Pyruvate Formate Lyase (rxn34258_c), EC 2.3.1.54
   CoA + Pyruvate <-> Acetyl-CoA + Formate  (cytosol)
   Genes: gva:HMPREF0424_0886

2. NTP:pyruvate O2-phosphotransferase (rxn01667_c), EC 2.7.1.40
   NTP + Pyruvate <-> NDP + Phosphoenolpyruvate + H+  (cytosol)
   Genes: gva:HMPREF0424_0607

3. Phosphoenolpyruvate Carboxylase (rxn32421_c), EC 4.1.1.31
   H2O + CO2 + Phosphoenolpyruvate <-> Phosphate + Oxaloacetate + H+  (cytosol)
   Genes: gva:HMPREF0424_0018

4. Glyoxalase Ii (rxn33079_c), EC 3.1.2.6
   (R)-S-Lactoylglutathione + H2O <-> GSH + D-Lactate + H+  (cytosol)
   Genes: hde:HDEF_2129

Genes: gva:HMPREF0424_0886, gva:HMPREF0424_0607, hde:HDEF_2129, gva:HMPREF0424_0018